Transport in an organism or community that the file does not name (part 2 of 10)
Subsystem of Fluoroquinolone-degrading microbial community (Dengtongchu/Community_gsmm), a genome-scale metabolic model of an organism or community that the file does not name. It holds 1544 reactions and 604 genes.
The model file names no subsystems; reactions are grouped by the subsystem or pathway that their identifiers have in BiGG, VMH, KEGG or MetaCyc, so a group may be only a fragment of its pathway.

- Co2+ [periplasm] -> Co2+ [cytosol]. Cobalt transport in via permease (no H+), encoded by G_MEX5219668_1.
- Co2+ [cytosol] + H+ [periplasm] + Potassium [periplasm] -> Co2+ [periplasm] + H+ [cytosol] + Potassium [cytosol]. Cobalt transport out via proton antiporter (periplasm), encoded by G_MEX5217155_1 or (G_MEX5216561_1 and G_MEX5217155_1) or (G_MEX5217219_1 and G_MEX5217357_1 and G_MEX5219760_1) or (G_MEX5216561_1 and G_MEX5217219_1 and G_MEX5217357_1 and G_MEX5219760_1).
- H+ [periplasm] + Potassium [cytosol] -> H+ [cytosol] + Potassium [periplasm]. Potassium transport out via proton antiport (periplasm), encoded by G_MEX5217490_1 or G_MEX5217672_1 or G_MEX5217752_1 or G_MEX5219283_1 or G_MEX5219921_1 or (G_MEX5217388_1 and G_MEX5217389_1 and G_MEX5217390_1 and G_MEX5217391_1 and G_MEX5217392_1 and G_MEX5217393_1).
- Cadmium [cytosol] + H+ [periplasm] + Potassium [periplasm] -> Cadmium [periplasm] + H+ [cytosol] + Potassium [cytosol]. Cadmium (Cd+2) transport out via proton antiport (periplasm), encoded by G_MEX5217155_1 or (G_MEX5216561_1 and G_MEX5217155_1) or (G_MEX5217219_1 and G_MEX5217357_1 and G_MEX5219760_1) or (G_MEX5216561_1 and G_MEX5217219_1 and G_MEX5217357_1 and G_MEX5219760_1).
- Cadmium [periplasm] + H+ [periplasm] -> Cadmium [extracellular environment] + H+ [cytosol]. Cadmium  Cd2  transport out via proton antiport  periplasmexternal, encoded by G_MEX5219279_1 and G_MEX5219758_1 and G_MEX5219906_1.
- Cadmium [extracellular environment] <-> Cadmium [periplasm]. Cadmium (Cd+2) transport via diffusion (extracellular to periplasm), encoded by G_MEX5218311_1 or G_MEX5218620_1.
- Cadmium [periplasm] -> Cadmium [cytosol]. Cadmium (+2) transport in via permease (no H+), no gene assigned.
- Cadmium [cytosol] + H+ [periplasm] -> Cadmium [extracellular environment] + H+ [cytosol]. Cadmium  Cd2  transport out via proton antiport  cytosolexternal, encoded by G_MEX5219279_1 and G_MEX5219758_1 and G_MEX5219906_1.
- Cadmium [extracellular environment] <-> Cadmium [periplasm]. Cadmium (Cd+2) transport via diffusion (extracellular to periplasm), encoded by G_MEX5214250_1 or G_MEX5215081_1.
- Cadmium [periplasm] + H+ [periplasm] -> Cadmium [extracellular environment] + H+ [cytosol]. Cadmium  Cd2  transport out via proton antiport  periplasmexternal, encoded by G_MEX5213900_1 and G_MEX5213969_1 and G_MEX5215833_1.
- Cadmium [extracellular environment] <-> Cadmium [periplasm]. Cadmium (Cd+2) transport via diffusion (extracellular to periplasm), encoded by G_MEX5280739_1 or G_MEX5282670_1.
- Cadmium [periplasm] + H+ [periplasm] -> Cadmium [extracellular environment] + H+ [cytosol]. Cadmium  Cd2  transport out via proton antiport  periplasmexternal, encoded by G_MEX5280482_1 and G_MEX5283830_1 and G_MEX5283833_1.
- Cadmium [periplasm] -> Cadmium [cytosol]. Cadmium (+2) transport in via permease (no H+), no gene assigned.
- Cadmium [cytosol] + H+ [periplasm] -> Cadmium [periplasm] + H+ [cytosol]. Cadmium (Cd+2) transport out via proton antiport (periplasm), encoded by G_MEX5282227_1.
- Cadmium [cytosol] + H+ [extracellular environment] + Potassium [extracellular environment] -> Cadmium [extracellular environment] + H+ [cytosol] + Potassium [cytosol]. Cadminum transport out via antiport, encoded by G_MEX5282227_1.
- H+ [periplasm] + Potassium [cytosol] -> H+ [cytosol] + Potassium [periplasm]. Potassium transport out via proton antiport (periplasm), encoded by G_MEX5279938_1 or G_MEX5280400_1 or G_MEX5282317_1 or G_MEX5282428_1.
- Cadmium [cytosol] + H+ [periplasm] + Potassium [periplasm] -> Cadmium [periplasm] + H+ [cytosol] + Potassium [cytosol]. Cadmium (Cd+2) transport out via proton antiport (periplasm), encoded by G_MEX5282227_1 or (G_MEX5283137_1 and G_MEX5283138_1 and G_MEX5283417_1) or (G_MEX5283330_1 and G_MEX5283331_1 and G_MEX5283332_1) or (G_MEX5282227_1 and G_MEX5283137_1 and G_MEX5283138_1 and G_MEX5283417_1) or (G_MEX5282227_1 and G_MEX5283330_1 and G_MEX5283331_1 and G_MEX5283332_1).
- Potassium [cytosol] + Ammonium [periplasm] -> Potassium [periplasm] + Ammonium [cytosol]. Ammonium transport out via K+ antiport (periplasm), encoded by G_MEX5281541_1.
- Co2+ [cytosol] + H+ [periplasm] + Potassium [periplasm] -> Co2+ [periplasm] + H+ [cytosol] + Potassium [cytosol]. Cobalt transport out via proton antiporter (periplasm), encoded by G_MEX5282227_1 or (G_MEX5283137_1 and G_MEX5283138_1 and G_MEX5283417_1) or (G_MEX5283330_1 and G_MEX5283331_1 and G_MEX5283332_1) or (G_MEX5282227_1 and G_MEX5283137_1 and G_MEX5283138_1 and G_MEX5283417_1) or (G_MEX5282227_1 and G_MEX5283330_1 and G_MEX5283331_1 and G_MEX5283332_1).
- Co2+ [extracellular environment] <-> Co2+ [periplasm]. Cobalt (Co+2) transport via diffusion (extracellular to periplasm), encoded by G_MEX5280739_1 or G_MEX5282670_1.
- Copper [cytosol] + H+ [periplasm] + Potassium [periplasm] -> Copper [periplasm] + H+ [cytosol] + Potassium [cytosol]. Copper  Cu2  transport out via proton antiport  periplasm, encoded by G_MEX5282227_1.
- Copper [extracellular environment] <-> Copper [periplasm]. Copper (Cu+2) transport via diffusion (extracellular to periplasm), encoded by G_MEX5280739_1 or G_MEX5282670_1.
- ATP [cytosol] + Copper [periplasm] + H2O [cytosol] -> ADP [cytosol] + Copper [cytosol] + H+ [cytosol] + Phosphate [cytosol]. Copper transport via ABC system (periplasm) (EC 3.6.3.4), encoded by G_MEX5282114_1 or G_MEX5283187_1.
- ATP [cytosol] + Copper [cytosol] + H2O [cytosol] -> ADP [cytosol] + Copper [extracellular environment] + H+ [cytosol] + Phosphate [cytosol]. Copper export via ATPase (EC 3.6.3.4), encoded by G_MEX5283187_1 or (G_MEX5283187_1 and G_MEX5283189_1).
- Copper [extracellular environment] <-> Copper [periplasm]. Copper (Cu+2) transport via diffusion (extracellular to periplasm), encoded by G_MEX5218311_1 or G_MEX5218620_1.
- ATP [cytosol] + Copper [periplasm] + H2O [cytosol] -> ADP [cytosol] + Copper [cytosol] + H+ [cytosol] + Phosphate [cytosol]. Copper transport via ABC system (periplasm) (EC 3.6.3.4), encoded by G_MEX5218123_1 or (G_MEX5219817_1 and G_MEX5220125_1).
- ATP [cytosol] + Copper [cytosol] + H2O [cytosol] -> ADP [cytosol] + Copper [extracellular environment] + H+ [cytosol] + Phosphate [cytosol]. Copper export via ATPase (EC 3.6.3.4), encoded by G_MEX5218123_1.
- Copper [extracellular environment] + H+ [periplasm] -> Copper [periplasm] + H+ [cytosol]. Cupper transport via ton system  extracellular, encoded by G_MEX5216796_1 and G_MEX5219210_1.
- ATP [cytosol] + Copper [extracellular environment] + H2O [cytosol] -> ADP [cytosol] + Copper [cytosol] + H+ [cytosol] + Phosphate [cytosol]. Copper transport via ABC system (EC 3.6.3.4), encoded by G_MEX5218123_1.
- Copper [extracellular environment] <-> Copper [periplasm]. Copper (Cu+2) transport via diffusion (extracellular to periplasm), encoded by G_MEX5214250_1 or G_MEX5215081_1.
- ATP [cytosol] + Copper [periplasm] + H2O [cytosol] -> ADP [cytosol] + Copper [cytosol] + H+ [cytosol] + Phosphate [cytosol]. Copper transport via ABC system (periplasm) (EC 3.6.3.4), encoded by G_MEX5212962_1 or G_MEX5215413_1.
- Copper [cytosol] + H+ [periplasm] + Potassium [periplasm] -> Copper [periplasm] + H+ [cytosol] + Potassium [cytosol]. Copper  Cu2  transport out via proton antiport  periplasm, encoded by G_MEX5213136_1.
- H+ [periplasm] + Potassium [cytosol] -> H+ [cytosol] + Potassium [periplasm]. Potassium transport out via proton antiport (periplasm), encoded by G_MEX5213857_1 or G_MEX5214435_1 or (G_MEX5215782_1 and G_MEX5215783_1 and G_MEX5215784_1 and G_MEX5215785_1 and G_MEX5215786_1 and G_MEX5215787_1).
- Cadmium [cytosol] + H+ [periplasm] + Potassium [periplasm] -> Cadmium [periplasm] + H+ [cytosol] + Potassium [cytosol]. Cadmium (Cd+2) transport out via proton antiport (periplasm), encoded by G_MEX5213136_1 or (G_MEX5213969_1 and G_MEX5215918_1) or (G_MEX5213136_1 and G_MEX5213969_1 and G_MEX5215918_1) or (G_MEX5213894_1 and G_MEX5213898_1 and G_MEX5214621_1) or (G_MEX5213136_1 and G_MEX5213894_1 and G_MEX5213898_1 and G_MEX5214621_1).
- Cadmium [periplasm] -> Cadmium [cytosol]. Cadmium (+2) transport in via permease (no H+), no gene assigned.
- Cadmium [cytosol] + H+ [periplasm] -> Cadmium [periplasm] + H+ [cytosol]. Cadmium (Cd+2) transport out via proton antiport (periplasm), encoded by G_MEX5213136_1 or G_MEX5213702_1.
- Cadmium [cytosol] + H+ [extracellular environment] + Potassium [extracellular environment] -> Cadmium [extracellular environment] + H+ [cytosol] + Potassium [cytosol]. Cadminum transport out via antiport, encoded by G_MEX5213136_1.
- Potassium [cytosol] + Ammonium [periplasm] -> Potassium [periplasm] + Ammonium [cytosol]. Ammonium transport out via K+ antiport (periplasm), encoded by G_MEX5212587_1.
- Co2+ [cytosol] + H+ [periplasm] + Potassium [periplasm] -> Co2+ [periplasm] + H+ [cytosol] + Potassium [cytosol]. Cobalt transport out via proton antiporter (periplasm), encoded by G_MEX5213136_1 or (G_MEX5213969_1 and G_MEX5215918_1) or (G_MEX5213136_1 and G_MEX5213969_1 and G_MEX5215918_1) or (G_MEX5213894_1 and G_MEX5213898_1 and G_MEX5214621_1) or (G_MEX5213136_1 and G_MEX5213894_1 and G_MEX5213898_1 and G_MEX5214621_1).
- Co2+ [extracellular environment] <-> Co2+ [periplasm]. Cobalt (Co+2) transport via diffusion (extracellular to periplasm), encoded by G_MEX5214250_1 or G_MEX5215081_1.
- Fe2+ [cytosol] + H+ [periplasm] + Potassium [periplasm] -> Fe2+ [periplasm] + H+ [cytosol] + Potassium [cytosol]. Iron(II) transport out via antiport (periplasm), encoded by (G_MEX5213969_1 and G_MEX5215918_1) or (G_MEX5213136_1 and G_MEX5213969_1 and G_MEX5215918_1) or (G_MEX5213894_1 and G_MEX5213898_1 and G_MEX5214621_1) or (G_MEX5213136_1 and G_MEX5213894_1 and G_MEX5213898_1 and G_MEX5214621_1).
- Fe2+ [periplasm] + GTP [cytosol] + H2O [cytosol] -> Fe2+ [cytosol] + GDP [cytosol] + H+ [cytosol] + Phosphate [cytosol]. Iron (II) transport via ABC system (GTP) (periplasm), encoded by G_MEX5212804_1 or G_MEX5215693_1.
- ATP [cytosol] + Fe2+ [periplasm] + H2O [cytosol] -> ADP [cytosol] + Fe2+ [cytosol] + H+ [cytosol] + Phosphate [cytosol]. Iron (II) transport via ABC system (periplasm), encoded by G_MEX5215693_1.
- Fe2+ [extracellular environment] <-> Fe2+ [periplasm]. Iron (II) transport via diffusion (extracellular to periplasm), encoded by G_MEX5214250_1 or G_MEX5215081_1 or G_MEX5215693_1.
- ATP [cytosol] + H2O [cytosol] + Potassium [periplasm] -> ADP [cytosol] + H+ [periplasm] + Potassium [cytosol] + Phosphate [cytosol]. H+/K+ gastric/non-gastric P-ATPase and ABC ATPase (periplasm) (EC 3.6.3.10, 3.6.3.12), encoded by G_MEX5215258_1.
- ATP [cytosol] + H2O [cytosol] + Potassium [periplasm] -> ADP [cytosol] + H+ [cytosol] + Potassium [cytosol] + Phosphate [cytosol]. Potassium ABC transporter (periplasm) (EC 3.6.3.10, 3.6.3.12), encoded by G_MEX5215257_1 and G_MEX5215258_1.
- Potassium [extracellular environment] <-> Potassium [periplasm]. Potassium transport via diffusion (extracellular to periplasm), encoded by G_MEX5214250_1 or G_MEX5215081_1.
- H+ [periplasm] + Potassium [periplasm] + Nickel [cytosol] -> H+ [cytosol] + Potassium [cytosol] + Nickel [periplasm]. Nickel transport out via antiport (periplasm), encoded by G_MEX5213136_1 or (G_MEX5213969_1 and G_MEX5215918_1) or (G_MEX5213136_1 and G_MEX5213969_1 and G_MEX5215918_1) or (G_MEX5213894_1 and G_MEX5213898_1 and G_MEX5214621_1) or (G_MEX5213136_1 and G_MEX5213894_1 and G_MEX5213898_1 and G_MEX5214621_1).
- Nickel [extracellular environment] <-> Nickel [periplasm]. Nickel transport via diffusion (extracellular to periplasm), encoded by G_MEX5214250_1 or G_MEX5215081_1.
- H+ [periplasm] + Potassium [periplasm] + Zinc [cytosol] -> H+ [cytosol] + Potassium [cytosol] + Zinc [periplasm]. Zinc transport out via antiport (periplasm), encoded by G_MEX5213136_1 or (G_MEX5213969_1 and G_MEX5215918_1) or (G_MEX5213136_1 and G_MEX5213969_1 and G_MEX5215918_1) or (G_MEX5213894_1 and G_MEX5213898_1 and G_MEX5214621_1) or (G_MEX5213136_1 and G_MEX5213894_1 and G_MEX5213898_1 and G_MEX5214621_1).
- H+ [periplasm] + Zinc [periplasm] -> H+ [cytosol] + Zinc [extracellular environment]. Zinc  Zn2  transport out via proton antiport  periplasmexternal, encoded by G_MEX5213900_1 and G_MEX5213969_1 and G_MEX5215833_1.
- ATP [cytosol] + H2O [cytosol] + Zinc [extracellular environment] -> ADP [cytosol] + H+ [cytosol] + Phosphate [cytosol] + Zinc [cytosol]. Zinc transport via ABC system (EC 3.6.3.5), encoded by G_MEX5219381_1 or G_MEX5219815_1 or G_MEX5219817_1.
- H+ [periplasm] + Potassium [periplasm] + Zinc [cytosol] -> H+ [cytosol] + Potassium [cytosol] + Zinc [periplasm]. Zinc transport out via antiport (periplasm), encoded by G_MEX5217155_1 or (G_MEX5216561_1 and G_MEX5217155_1) or (G_MEX5217219_1 and G_MEX5217357_1 and G_MEX5219760_1) or (G_MEX5216561_1 and G_MEX5217219_1 and G_MEX5217357_1 and G_MEX5219760_1).
- Potassium [cytosol] + Ammonium [periplasm] -> Potassium [periplasm] + Ammonium [cytosol]. Ammonium transport out via K+ antiport (periplasm), encoded by G_MEX5219448_1.
- Fe2+ [cytosol] + H+ [periplasm] + Potassium [periplasm] -> Fe2+ [periplasm] + H+ [cytosol] + Potassium [cytosol]. Iron(II) transport out via antiport (periplasm), encoded by G_MEX5217155_1 or (G_MEX5216561_1 and G_MEX5217155_1) or (G_MEX5217219_1 and G_MEX5217357_1 and G_MEX5219760_1) or (G_MEX5216561_1 and G_MEX5217219_1 and G_MEX5217357_1 and G_MEX5219760_1).
- Fe2+ [periplasm] + GTP [cytosol] + H2O [cytosol] -> Fe2+ [cytosol] + GDP [cytosol] + H+ [cytosol] + Phosphate [cytosol]. Iron (II) transport via ABC system (GTP) (periplasm), encoded by G_MEX5217616_1.
- ATP [cytosol] + Fe2+ [periplasm] + H2O [cytosol] -> ADP [cytosol] + Fe2+ [cytosol] + H+ [cytosol] + Phosphate [cytosol]. Iron (II) transport via ABC system (periplasm), encoded by G_MEX5217616_1.
- Fe2+ [extracellular environment] <-> Fe2+ [periplasm]. Iron (II) transport via diffusion (extracellular to periplasm), encoded by G_MEX5217616_1 or G_MEX5218311_1 or G_MEX5218620_1.
- ATP [cytosol] + H2O [cytosol] + Potassium [periplasm] -> ADP [cytosol] + H+ [periplasm] + Potassium [cytosol] + Phosphate [cytosol]. H+/K+ gastric/non-gastric P-ATPase and ABC ATPase (periplasm) (EC 3.6.3.10, 3.6.3.12), encoded by G_MEX5217585_1 and G_MEX5217587_1.
- ATP [cytosol] + H2O [cytosol] + Potassium [periplasm] -> ADP [cytosol] + H+ [cytosol] + Potassium [cytosol] + Phosphate [cytosol]. Potassium ABC transporter (periplasm) (EC 3.6.3.10, 3.6.3.12), encoded by G_MEX5217589_1 or (G_MEX5217585_1 and G_MEX5217586_1) or (G_MEX5217585_1 and G_MEX5217586_1 and G_MEX5217587_1).
- Potassium [extracellular environment] <-> Potassium [periplasm]. Potassium transport via diffusion (extracellular to periplasm), encoded by G_MEX5218311_1 or G_MEX5218620_1.
- H+ [periplasm] + Potassium [periplasm] + Nickel [cytosol] -> H+ [cytosol] + Potassium [cytosol] + Nickel [periplasm]. Nickel transport out via antiport (periplasm), encoded by G_MEX5217155_1 or (G_MEX5216561_1 and G_MEX5217155_1) or (G_MEX5217219_1 and G_MEX5217357_1 and G_MEX5219760_1) or (G_MEX5216561_1 and G_MEX5217219_1 and G_MEX5217357_1 and G_MEX5219760_1).
- Nickel [extracellular environment] <-> Nickel [periplasm]. Nickel transport via diffusion (extracellular to periplasm), encoded by G_MEX5218311_1 or G_MEX5218620_1.
- Nickel [periplasm] -> Nickel [cytosol]. Nickel (+2) transport in via permease (no H+), encoded by G_MEX5219148_1 or G_MEX5219668_1.
- H+ [periplasm] + Zinc [periplasm] -> H+ [cytosol] + Zinc [extracellular environment]. Zinc  Zn2  transport out via proton antiport  periplasmexternal, encoded by (G_MEX5219758_1 and G_MEX5219906_1) or (G_MEX5219279_1 and G_MEX5219758_1 and G_MEX5219906_1).
- Zinc [extracellular environment] <-> Zinc [periplasm]. Zinc (Zn+2) transport via diffusion (extracellular to periplasm), encoded by G_MEX5218311_1 or G_MEX5218620_1.
- ATP [cytosol] + H2O [cytosol] + Zinc [periplasm] -> ADP [cytosol] + H+ [cytosol] + Phosphate [cytosol] + Zinc [cytosol]. Zinc (Zn+2) transport via ABC system (periplasm) (EC 3.6.3.5), encoded by G_MEX5217164_1 or G_MEX5220125_1 or (G_MEX5219817_1 and G_MEX5220125_1) or (G_MEX5219815_1 and G_MEX5219817_1 and G_MEX5220125_1).
- H+ [periplasm] + Zinc [cytosol] -> H+ [cytosol] + Zinc [extracellular environment]. Zinc  Zn2  transport out via proton antiport  cytosolexternal, encoded by (G_MEX5219758_1 and G_MEX5219906_1) or (G_MEX5219279_1 and G_MEX5219758_1 and G_MEX5219906_1).
- ATP [cytosol] + H2O [cytosol] + Zinc [extracellular environment] -> ADP [cytosol] + H+ [cytosol] + Phosphate [cytosol] + Zinc [cytosol]. Zinc transport via ABC system (EC 3.6.3.5), encoded by G_MEX5215655_1 or (G_MEX5212835_1 and G_MEX5212837_1 and G_MEX5215021_1).
- H+ [periplasm] + Zinc [cytosol] -> H+ [cytosol] + Zinc [periplasm]. Zinc (Zn+2) transport out via proton antiport (periplasm), encoded by G_MEX5213136_1 or G_MEX5213702_1.
- ATP [cytosol] + H2O [cytosol] + Zinc [periplasm] -> ADP [cytosol] + H+ [cytosol] + Phosphate [cytosol] + Zinc [cytosol]. Zinc (Zn+2) transport via ABC system (periplasm) (EC 3.6.3.5), encoded by G_MEX5212962_1 or G_MEX5213860_1 or G_MEX5215021_1 or (G_MEX5212837_1 and G_MEX5212962_1).
- H+ [extracellular environment] + Potassium [extracellular environment] + Zinc [cytosol] -> H+ [cytosol] + Potassium [cytosol] + Zinc [extracellular environment]. Zinc transport out via antiport, encoded by G_MEX5213136_1.
- Zinc [extracellular environment] <-> Zinc [periplasm]. Zinc (Zn+2) transport via diffusion (extracellular to periplasm), encoded by G_MEX5214250_1 or G_MEX5215081_1.
- ATP [cytosol] + H2O [cytosol] + Zinc [extracellular environment] -> ADP [cytosol] + H+ [cytosol] + Phosphate [cytosol] + Zinc [cytosol]. Zinc transport via ABC system (EC 3.6.3.5), encoded by G_MEX5281465_1 or (G_MEX5281100_1 and G_MEX5281817_1 and G_MEX5281819_1).
- H+ [periplasm] + Zinc [cytosol] -> H+ [cytosol] + Zinc [periplasm]. Zinc (Zn+2) transport out via proton antiport (periplasm), encoded by G_MEX5282227_1.
- H+ [periplasm] + Zinc [periplasm] -> H+ [cytosol] + Zinc [extracellular environment]. Zinc  Zn2  transport out via proton antiport  periplasmexternal, encoded by (G_MEX5280482_1 and G_MEX5283830_1 and G_MEX5283833_1) or (G_MEX5283830_1 and G_MEX5283831_1 and G_MEX5283833_1).
- Zinc [extracellular environment] <-> Zinc [periplasm]. Zinc (Zn+2) transport via diffusion (extracellular to periplasm), encoded by G_MEX5280739_1 or G_MEX5282670_1.
- ATP [cytosol] + H2O [cytosol] + Zinc [periplasm] -> ADP [cytosol] + H+ [cytosol] + Phosphate [cytosol] + Zinc [cytosol]. Zinc (Zn+2) transport via ABC system (periplasm) (EC 3.6.3.5), encoded by G_MEX5279935_1 or G_MEX5280531_1 or G_MEX5281100_1 or G_MEX5282114_1.
- H+ [extracellular environment] + Potassium [extracellular environment] + Zinc [cytosol] -> H+ [cytosol] + Potassium [cytosol] + Zinc [extracellular environment]. Zinc transport out via antiport, encoded by G_MEX5282227_1.
- H+ [periplasm] + Potassium [periplasm] + Zinc [cytosol] -> H+ [cytosol] + Potassium [cytosol] + Zinc [periplasm]. Zinc transport out via antiport (periplasm), encoded by G_MEX5282227_1 or (G_MEX5283137_1 and G_MEX5283138_1 and G_MEX5283417_1) or (G_MEX5283330_1 and G_MEX5283331_1 and G_MEX5283332_1) or (G_MEX5282227_1 and G_MEX5283137_1 and G_MEX5283138_1 and G_MEX5283417_1) or (G_MEX5282227_1 and G_MEX5283330_1 and G_MEX5283331_1 and G_MEX5283332_1).
- H+ [periplasm] + Zinc [cytosol] -> H+ [cytosol] + Zinc [extracellular environment]. Zinc  Zn2  transport out via proton antiport  cytosolexternal, encoded by (G_MEX5280482_1 and G_MEX5283830_1 and G_MEX5283833_1) or (G_MEX5283830_1 and G_MEX5283831_1 and G_MEX5283833_1).
- H+ [periplasm] + Zinc [cytosol] -> H+ [cytosol] + Zinc [extracellular environment]. Zinc  Zn2  transport out via proton antiport  cytosolexternal, encoded by G_MEX5213900_1 and G_MEX5213969_1 and G_MEX5215833_1.
- Cadmium [cytosol] + H+ [periplasm] -> Cadmium [extracellular environment] + H+ [cytosol]. Cadmium  Cd2  transport out via proton antiport  cytosolexternal, encoded by G_MEX5213900_1 and G_MEX5213969_1 and G_MEX5215833_1.
- ATP [cytosol] + Copper [cytosol] + H2O [cytosol] -> ADP [cytosol] + Copper [extracellular environment] + H+ [cytosol] + Phosphate [cytosol]. Copper export via ATPase (EC 3.6.3.4), encoded by G_MEX5215413_1 or (G_MEX5215413_1 and G_MEX5215415_1).
- Copper [extracellular environment] + H+ [periplasm] -> Copper [periplasm] + H+ [cytosol]. Cupper transport via ton system  extracellular, encoded by G_MEX5215291_1 and G_MEX5216123_1.
- ATP [cytosol] + Copper [extracellular environment] + H2O [cytosol] -> ADP [cytosol] + Copper [cytosol] + H+ [cytosol] + Phosphate [cytosol]. Copper transport via ABC system (EC 3.6.3.4), encoded by G_MEX5215413_1.
- Copper [extracellular environment] + H+ [periplasm] -> Copper [periplasm] + H+ [cytosol]. Cupper transport via ton system  extracellular, encoded by G_MEX5282583_1 and G_MEX5282674_1.
- ATP [cytosol] + Copper [extracellular environment] + H2O [cytosol] -> ADP [cytosol] + Copper [cytosol] + H+ [cytosol] + Phosphate [cytosol]. Copper transport via ABC system (EC 3.6.3.4), encoded by G_MEX5283187_1.
- Fe2+ [cytosol] + H+ [periplasm] + Potassium [periplasm] -> Fe2+ [periplasm] + H+ [cytosol] + Potassium [cytosol]. Iron(II) transport out via antiport (periplasm), encoded by (G_MEX5283137_1 and G_MEX5283138_1 and G_MEX5283417_1) or (G_MEX5283330_1 and G_MEX5283331_1 and G_MEX5283332_1) or (G_MEX5282227_1 and G_MEX5283137_1 and G_MEX5283138_1 and G_MEX5283417_1) or (G_MEX5282227_1 and G_MEX5283330_1 and G_MEX5283331_1 and G_MEX5283332_1).
- Fe2+ [periplasm] + GTP [cytosol] + H2O [cytosol] -> Fe2+ [cytosol] + GDP [cytosol] + H+ [cytosol] + Phosphate [cytosol]. Iron (II) transport via ABC system (GTP) (periplasm), encoded by G_MEX5283471_1.
- ATP [cytosol] + Fe2+ [periplasm] + H2O [cytosol] -> ADP [cytosol] + Fe2+ [cytosol] + H+ [cytosol] + Phosphate [cytosol]. Iron (II) transport via ABC system (periplasm), encoded by G_MEX5283471_1.
- Fe2+ [extracellular environment] <-> Fe2+ [periplasm]. Iron (II) transport via diffusion (extracellular to periplasm), encoded by G_MEX5280739_1 or G_MEX5282670_1 or G_MEX5283471_1.
- ATP [cytosol] + H2O [cytosol] + Potassium [periplasm] -> ADP [cytosol] + H+ [periplasm] + Potassium [cytosol] + Phosphate [cytosol]. H+/K+ gastric/non-gastric P-ATPase and ABC ATPase (periplasm) (EC 3.6.3.10, 3.6.3.12), encoded by G_MEX5282081_1 and G_MEX5282083_1.
- ATP [cytosol] + H2O [cytosol] + Potassium [periplasm] -> ADP [cytosol] + H+ [cytosol] + Potassium [cytosol] + Phosphate [cytosol]. Potassium ABC transporter (periplasm) (EC 3.6.3.10, 3.6.3.12), encoded by G_MEX5282080_1 or G_MEX5282083_1 or (G_MEX5282082_1 and G_MEX5282083_1).
- H+ [periplasm] + Potassium [periplasm] -> H+ [cytosol] + Potassium [cytosol]. Potassium transport in via proton symport (periplasm), encoded by G_MEX5282401_1.
- Potassium [extracellular environment] <-> Potassium [periplasm]. Potassium transport via diffusion (extracellular to periplasm), encoded by G_MEX5280739_1 or G_MEX5282670_1.
- H+ [periplasm] + Potassium [periplasm] + Nickel [cytosol] -> H+ [cytosol] + Potassium [cytosol] + Nickel [periplasm]. Nickel transport out via antiport (periplasm), encoded by G_MEX5282227_1 or (G_MEX5283137_1 and G_MEX5283138_1 and G_MEX5283417_1) or (G_MEX5283330_1 and G_MEX5283331_1 and G_MEX5283332_1) or (G_MEX5282227_1 and G_MEX5283137_1 and G_MEX5283138_1 and G_MEX5283417_1) or (G_MEX5282227_1 and G_MEX5283330_1 and G_MEX5283331_1 and G_MEX5283332_1).
- Nickel [extracellular environment] <-> Nickel [periplasm]. Nickel transport via diffusion (extracellular to periplasm), encoded by G_MEX5280739_1 or G_MEX5282670_1.
- Nickel [periplasm] -> Nickel [cytosol]. Nickel (+2) transport in via permease (no H+), encoded by G_MEX5280905_1.
- H+ [periplasm] + Nickel [cytosol] -> H+ [cytosol] + Nickel [periplasm]. Nickle (Ni+2) transport out via proton antiport (periplasm), encoded by G_MEX5282227_1.
- Cadmium [cytosol] + H+ [periplasm] -> Cadmium [extracellular environment] + H+ [cytosol]. Cadmium  Cd2  transport out via proton antiport  cytosolexternal, encoded by G_MEX5280482_1 and G_MEX5283830_1 and G_MEX5283833_1.
- Coniferol [periplasm] <-> Coniferol [cytosol]. Conyferyl alcohol transport via diffusion   periplasm, no gene assigned.
- ATP [cytosol] + Co2+ [extracellular environment] + H2O [cytosol] -> ADP [cytosol] + Co2+ [cytosol] + H+ [cytosol] + Phosphate [cytosol]. Cobalt transport via ABC system, encoded by G_MEX5219879_1.
- ATP [cytosol] + L-Carnitine [extracellular environment] + H2O [cytosol] -> ADP [cytosol] + L-Carnitine [cytosol] + H+ [cytosol] + Phosphate [cytosol]. L-carnitine transport via ABC system, encoded by (G_MEX5216809_1 and G_MEX5216810_1) or (G_MEX5216809_1 and G_MEX5216810_1 and G_MEX5216811_1).
- ATP [cytosol] + L-Carnitine [periplasm] + H2O [cytosol] -> ADP [cytosol] + L-Carnitine [cytosol] + H+ [cytosol] + Phosphate [cytosol]. L-carnitine transport via ABC system (periplasm), encoded by G_MEX5216809_1 or G_MEX5219000_1 or (G_MEX5216809_1 and G_MEX5216810_1).
- ATP [cytosol] + Crotonobetaine [extracellular environment] + H2O [cytosol] -> ADP [cytosol] + Crotonobetaine [cytosol] + H+ [cytosol] + Phosphate [cytosol]. Crotonobetaine transport in via ABC system, encoded by G_MEX5216809_1 or (G_MEX5216809_1 and G_MEX5216810_1 and G_MEX5216811_1).
- Crotonobetaine [periplasm] + H+ [periplasm] <-> Crotonobetaine [cytosol] + H+ [cytosol]. Cronobetaine outward transport (H+ antiport), no gene assigned.
- ATP [cytosol] + Crotonobetaine [periplasm] + H2O [cytosol] -> ADP [cytosol] + Crotonobetaine [cytosol] + H+ [cytosol] + Phosphate [cytosol]. Crotonobetaine transport via ABC system (periplasm), encoded by G_MEX5219000_1.
- Cu+ [extracellular environment] <-> Cu+ [periplasm]. Copper (Cu+1) transport via diffusion (extracellular to periplasm), encoded by G_MEX5218311_1 or G_MEX5218620_1.
- Hydrogen cyanide [periplasm] + H+ [periplasm] -> Hydrogen cyanide [cytosol] + H+ [cytosol]. Cyanate transport via proton symport  periplasm, no gene assigned.
- Cyanate [periplasm] + H+ [periplasm] -> Cyanate [cytosol] + H+ [cytosol]. Cyanate transport via proton symport (periplasm), no gene assigned.
- ATP [cytosol] + L-Cysteine [extracellular environment] + H2O [cytosol] -> ADP [cytosol] + L-Cysteine [cytosol] + H+ [cytosol] + Phosphate [cytosol]. L-cysteine transport via ABC system (EC 3.6.3.21), encoded by G_MEX5219113_1 or G_MEX5219381_1.
- L-Cysteine [cytosol] -> L-Cysteine [periplasm]. L-cysteine export via facilitated transport, no gene assigned.
- ATP [cytosol] + L-Cysteine [periplasm] + H2O [cytosol] -> ADP [cytosol] + L-Cysteine [cytosol] + H+ [cytosol] + Phosphate [cytosol]. L-cysteine uptake via ABC system (periplasm) (EC 3.6.3.21), encoded by G_MEX5219113_1.
- 2 H+ [cytosol] + Menaquinol 7 [cytosol] + 0.5 O2 [cytosol] -> H2O [cytosol] + 2 H+ [extracellular environment] + Menaquinone 7 [cytosol]. Menaquinol oxidase  71 protons, encoded by G_MEX5218798_1.
- Cytidine [extracellular environment] + H+ [extracellular environment] -> Cytidine [cytosol] + H+ [cytosol]. Cytidine transport in via proton symport, encoded by G_MEX5220174_1.
- Cytidine [extracellular environment] + Sodium [extracellular environment] -> Cytidine [cytosol] + Sodium [cytosol]. Cytidine transport in via sodium symport, encoded by G_MEX5220174_1 or G_MEX5220182_1.
- Deoxyadenosine [extracellular environment] + H+ [extracellular environment] -> Deoxyadenosine [cytosol] + H+ [cytosol]. Deoxyadenosine transport in via proton symport, encoded by G_MEX5220174_1.
- D-Alanine [periplasm] + ATP [cytosol] + H2O [cytosol] -> ADP [cytosol] + D-Alanine [cytosol] + H+ [cytosol] + Phosphate [cytosol]. D-alanine transport via ABC peptide transporter, no gene assigned.
- Decanoate (n-C10:0) [extracellular environment] <-> Decanoate (n-C10:0) [periplasm]. Decanoate transport via diffusion (extracellular to periplasm), encoded by G_MEX5218043_1.
- ATP [cytosol] + CoA [cytosol] + Decanoate (n-C10:0) [periplasm] + H+ [periplasm] -> AMP [cytosol] + Decanoyl-CoA (n-C10:0CoA) [cytosol] + H+ [cytosol] + Diphosphate [cytosol]. Fatty-acid-CoA ligase (decanoate transport via vectoral Co-A coupling), no gene assigned.
- Deoxycytidine [extracellular environment] + H+ [extracellular environment] -> Deoxycytidine [cytosol] + H+ [cytosol]. Deoxycytidine transport in via proton symport, encoded by G_MEX5220174_1.
- Dodecanoate (n-C12:0) [extracellular environment] -> Dodecanoate (n-C12:0) [periplasm]. Fatty acid (dodecanoate) transport via facilitated irreversible diffusion (extracellular to periplasm), encoded by G_MEX5218022_1 or G_MEX5218043_1.
- Dodecanoate (n-C12:0) [periplasm] + H+ [periplasm] -> Dodecanoate (n-C12:0) [cytosol] + H+ [cytosol]. Dodecanoate transport via proton symport, no gene assigned.
- Dextrin [extracellular environment] + H+ [extracellular environment] -> Dextrin [cytosol] + H+ [cytosol]. Dextrin transport in via proton symport, no gene assigned.
- 2,3-Dihydroxybenzoate [cytosol] + H+ [cytosol] -> 2,3-dihydroxybenzoate [extracellular environment]. DH23t_Nitrospira_sp__isolate_NOB03, no gene assigned.
- 2-3-dihydroxybenzoylserine trimer-Fe-III [extracellular environment] + H+ [periplasm] -> 2-3-dihydroxybenzoylserine trimer-Fe-III [periplasm] + H+ [cytosol]. 23dhbsz3  Fe III import, encoded by (G_MEX5216795_1 and G_MEX5216796_1) or (G_MEX5216795_1 and G_MEX5216796_1 and G_MEX5218030_1).
- ATP [cytosol] + 2-3-dihydroxybenzoylserine trimer-Fe-III [periplasm] + H2O [cytosol] -> ADP [cytosol] + 2-3-dihydroxybenzoylserine trimer-Fe-III [cytosol] + H+ [cytosol] + Phosphate [cytosol]. 23dhbsz3 Fe III transport via ABC system periplasm, encoded by G_MEX5218552_1.
- Ala L asp L [extracellular environment] + ATP [cytosol] + H2O [cytosol] -> ADP [cytosol] + Ala L asp L [cytosol] + H+ [cytosol] + Phosphate [cytosol]. Dipeptide transport via ABC system  ala asp, no gene assigned.
- ATP [cytosol] + Gly glu L [extracellular environment] + H2O [cytosol] -> ADP [cytosol] + Gly glu L [cytosol] + H+ [cytosol] + Phosphate [cytosol]. Dipeptide transport via ABC system  gly glu, no gene assigned.
- ATP [cytosol] + H2O [cytosol] + Met L ala L C8H16N2O3S [extracellular environment] -> ADP [cytosol] + H+ [cytosol] + Met L ala L C8H16N2O3S [cytosol] + Phosphate [cytosol]. Dipeptide transport via ABC system  met ala, no gene assigned.
- ATP [cytosol] + Gly asp L [extracellular environment] + H2O [cytosol] -> ADP [cytosol] + Gly asp L [cytosol] + H+ [cytosol] + Phosphate [cytosol]. Dipeptide transport via ABC system  gly asp, no gene assigned.
- Ala L glu L [extracellular environment] + ATP [cytosol] + H2O [cytosol] -> ADP [cytosol] + Ala L glu L [cytosol] + H+ [cytosol] + Phosphate [cytosol]. Dipeptide transport via ABC system  ala glu, no gene assigned.
- ATP [cytosol] + Gly asn L [extracellular environment] + H2O [cytosol] -> ADP [cytosol] + Gly asn L [cytosol] + H+ [cytosol] + Phosphate [cytosol]. Dipeptide transport via ABC system  gly asn, no gene assigned.
- ATP [cytosol] + H2O [cytosol] + D-Lysine [periplasm] -> ADP [cytosol] + H+ [cytosol] + D-Lysine [cytosol] + Phosphate [cytosol]. D lysine transport via ABC system  periplasm, encoded by G_MEX5219113_1 or G_MEX5219381_1.
- N N bis 3 5 dinitrotolyl amine [cytosol] + H+ [periplasm] -> N N bis 3 5 dinitrotolyl amine [extracellular environment] + H+ [cytosol]. N N bis 3 5 dinitrotolyl  amine extrusion pump, encoded by G_MEX5217152_1 and G_MEX5218921_1 and G_MEX5219290_1.
- ATP [cytosol] + H2O [cytosol] + D-Ornithine [periplasm] -> ADP [cytosol] + H+ [cytosol] + D-Ornithine [cytosol] + Phosphate [cytosol]. D Ornithine transport via ABC system  periplasm, encoded by G_MEX5219113_1.
- Doxorubicin [periplasm] + H+ [periplasm] -> Doxorubicin [extracellular environment] + H+ [cytosol]. Doxorubicin transport via TolC system, encoded by (G_MEX5218446_1 and G_MEX5219289_1) or (G_MEX5218922_1 and G_MEX5219289_1).
- Deoxyuridine [extracellular environment] + H+ [extracellular environment] -> Deoxyuridine [cytosol] + H+ [cytosol]. Deoxyuridine transport in via proton symport, encoded by G_MEX5220174_1.
- Ethanesulfonate [extracellular environment] <-> Ethanesulfonate [periplasm]. Ethanesulfonate transport via diffusion (extracellular to periplasm), encoded by G_MEX5218311_1 or G_MEX5218620_1.
- ATP [cytosol] + Ethanesulfonate [periplasm] + H2O [cytosol] -> ADP [cytosol] + Ethanesulfonate [cytosol] + H+ [cytosol] + Phosphate [cytosol]. Ethanesulfonate transport via ABC system (periplasm), encoded by G_MEX5219113_1.
- Ethanol [extracellular environment] <-> Ethanol [periplasm]. Ethanol transport via diffusion (extracellular to periplasm), encoded by G_MEX5218311_1 or G_MEX5218620_1.
- Ethanol [periplasm] <-> Ethanol [cytosol]. Ethanol reversible transport via diffusion (periplasm), encoded by G_spontaneous.
- D-Fructose 6-phosphate [extracellular environment] + 2 Phosphate [cytosol] -> D-Fructose 6-phosphate [cytosol] + 2 Phosphate [extracellular environment]. Fructose 6 phosphate transport via phosphate antiport, no gene assigned.
- FAD [cytosol] -> FAD [periplasm]. FAD transporter, periplasm, encoded by G_MEX5218698_1.
- ATP [cytosol] + Ferribactin Pputida KT2440 specific [cytosol] + H2O [cytosol] -> ADP [cytosol] + Ferribactin Pputida KT2440 specific [periplasm] + H+ [cytosol] + Phosphate [cytosol]. Ferribactin  ABC system  cytoplasm to periplasm, encoded by G_MEX5219790_1.
- ATP [cytosol] + Fe2+ [extracellular environment] + H2O [cytosol] -> ADP [cytosol] + Fe2+ [cytosol] + H+ [cytosol] + Phosphate [cytosol]. Iron (II) transport via ABC system, encoded by G_MEX5217616_1.
- Fe2+ [extracellular environment] -> Fe2+ [cytosol]. Iron  II  transport, encoded by G_MEX5217616_1 or G_MEX5218213_1.
- Fe(III)dicitrate [extracellular environment] + H+ [periplasm] -> Fe(III)dicitrate [periplasm] + H+ [cytosol]. Ferric-dicitrate transport via ton system (extracellular), encoded by (G_MEX5216795_1 and G_MEX5216796_1 and G_MEX5217045_1) or (G_MEX5216796_1 and G_MEX5217045_1 and G_MEX5219210_1) or (G_MEX5216796_1 and G_MEX5217137_1 and G_MEX5218918_1).
- ATP [cytosol] + Fe(III)dicitrate [periplasm] + H2O [cytosol] -> ADP [cytosol] + Fe(III)dicitrate [cytosol] + H+ [cytosol] + Phosphate [cytosol]. Iron transport from ferric dicitrate via ABC system  periplasm, encoded by G_MEX5219381_1.
- ATP [cytosol] + Fe(III)dicitrate [periplasm] + H2O [cytosol] -> ADP [cytosol] + 2 Citrate [cytosol] + Iron (Fe3+) [cytosol] + H+ [cytosol] + Phosphate [cytosol]. Iron transport from ferric-dicitrate via ABC system (periplasm), encoded by G_MEX5218552_1 or G_MEX5219381_1.
- ATP [cytosol] + Iron (Fe3+) [extracellular environment] + H2O [cytosol] -> ADP [cytosol] + Iron (Fe3+) [cytosol] + H+ [cytosol] + Phosphate [cytosol]. Iron (III) transport via ABC system (EC 3.6.3.30), encoded by G_MEX5217935_1 or G_MEX5218552_1 or G_MEX5219113_1 or G_MEX5219208_1 or G_MEX5219211_1 or G_MEX5219212_1 or (G_MEX5217935_1 and G_MEX5218552_1) or (G_MEX5217935_1 and G_MEX5219208_1) or (G_MEX5217935_1 and G_MEX5219212_1) or (G_MEX5218550_1 and G_MEX5219381_1) or (G_MEX5218552_1 and G_MEX5219208_1) or (G_MEX5218552_1 and G_MEX5219211_1) or (G_MEX5219208_1 and G_MEX5219211_1) or (G_MEX5219208_1 and G_MEX5219212_1) or (G_MEX5219211_1 and G_MEX5219212_1) or (G_MEX5217935_1 and G_MEX5218552_1 and G_MEX5219208_1) or (G_MEX5217935_1 and G_MEX5219208_1 and G_MEX5219212_1) or (G_MEX5218552_1 and G_MEX5219208_1 and G_MEX5219211_1) or (G_MEX5219208_1 and G_MEX5219211_1 and G_MEX5219212_1).